Lactobacillus johnsonii 16 (Tjmoutinho/Lactobacillus): Porphyrin and chlorophyll metabolism
Organism: Lactobacillus johnsonii 16
15 reactions and 2 genes.
The model file names no subsystems; reactions are grouped by the subsystem or pathway that their identifiers have in BiGG, VMH, KEGG or MetaCyc, so a group may be only a fragment of its pathway.

1. L-Glutamate:tRNA(Glu) ligase (AMP-forming) (rxn06937_c), EC 6.1.1.17, 6.1.1.24
   ATP + L-Glutamate + tRNA-Glu => PPi + AMP + H+ + L-Glutamyl-tRNA-Glu  (cytosol)
   Genes: 1033983_._3_._peg_._433

2. Fe(II):oxygen oxidoreductase (rxn00056_c), EC 1.16.3.1
   2 H2O + 4 fe3 => O2 + 4 H+ + 4 Fe2+  (cytosol)

3. S-Adenosyl-L-methionine:uroporphyrin-III C-methyltransferase (rxn02056_c), EC 4.99.1.4
   Sirohydrochlorin + Fe2+ => 2 H+ + Siroheme  (cytosol)

4. protoheme ferro-lyase (protoporphyrin-forming) (rxn00224_c), EC 4.99.1.1
   Heme + 2 H+ => Protoporphyrin + Fe2+  (cytosol)

5. Protoporphyrinogen-IX:oxygen oxidoreductase (rxn02304_c), EC 1.3.3.4
   6 H2O + 2 Protoporphyrin => 3 O2 + 2 ProtoporphyrinogenIX  (cytosol)

6. Coproporphyrinogen:oxygen oxidoreductase(decarboxylating) (rxn02303_c), EC 1.3.3.3
   2 H2O + 2 CO2 + ProtoporphyrinogenIX => O2 + 2 H+ + CoproporphyrinogenIII  (cytosol)

7. Uroporphyrinogen-III carboxy-lyase (rxn02288_c), EC 4.1.1.37
   4 CO2 + CoproporphyrinogenIII => 4 H+ + UroporphyrinogenIII  (cytosol)

8. S-Adenosyl-L-methionine:uroporphyrin-III C-methyltransferase (rxn02287_c), EC 2.1.1.107
   2 S-Adenosyl-L-methionine + UroporphyrinogenIII => 2 S-Adenosyl-homocysteine + H+ + Precorrin 2  (cytosol)

9. S-Adenosyl-L-methionine:uroporphyrin-III C-methyltransferase (rxn02774_c), EC 1.3.1.76
   NAD + Precorrin 2 => NADH + 2 H+ + Sirohydrochlorin  (cytosol)

10. ATP:cobinamide Cobeta-adenosyltransferase (rxn05029_c), EC 2.5.1.17
   ATP + H+ + Cobinamide => Triphosphate + Adenosyl cobinamide  (cytosol)

11. rxn04413 (rxn04413_c), EC 2.7.1.156
   GTP + Adenosyl cobinamide => GDP + H+ + Adenosyl cobinamide phosphate  (cytosol)

12. Adenosyl cobinamide phosphate guanyltransferase (rxn03537_c), EC 2.7.7.62
   GTP + Adenosyl cobinamide phosphate => PPi + H+ + Adenosylcobinamide-GDP  (cytosol)

13. Adenosylcobalamin 5'-phosphate synthase (rxn03538_c), EC 2.7.8.26
   alpha-Ribazole + Adenosylcobinamide-GDP => H+ + GMP + Calomide  (cytosol)

14. Nicotinate-nucleotide:dimethylbenzimidazole phospho-D-ribosyltransferase (rxn02897_c), EC 2.4.2.21
   Nicotinate ribonucleotide + Dimethylbenzimidazole => H+ + Niacin + alpha-Ribazole 5'-phosphate  (cytosol)

15. alpha-ribazole 5-phosphate phosphatase (rxn03150_c), EC 3.1.3.73
   H2O + alpha-Ribazole 5'-phosphate => Phosphate + alpha-Ribazole  (cytosol)
   Genes: 1033983_._3_._peg_._65